# Cardiolipin Biosynthesis CL(18:2(9Z,12Z)/20:4(5Z,8Z,11Z,14Z)/20:4(5Z,8Z,11Z,14Z)/22:5(4Z,7Z,10Z,13Z,16Z)) (SMP0094934, PW095955)

Organism: Rattus norvegicus
Category: Metabolic

## Reactions
1. NADH + Dihydroxyacetone phosphate + Hydrogen Ion => NAD + Glycerol 3-phosphate; catalyst: Glycerol-3-phosphate dehydrogenase [NAD(+)], cytoplasmic (Gpd1l)
2. Linoleoyl-CoA + Glycerol 3-phosphate => Coenzyme A + LPA(18:2(9Z,12Z)/0:0); catalyst: Glycerol-3-phosphate acyltransferase 2, mitochondrial (Gpat2)
3. Arachidonyl-CoA + LPA(18:2(9Z,12Z)/0:0) => Coenzyme A + PA(18:2(9Z,12Z)/20:4(5Z,8Z,11Z,14Z)); catalyst: 1-acylglycerol-3-phosphate O-acyltransferase 1
4. Transport: PA(18:2(9Z,12Z)/20:4(5Z,8Z,11Z,14Z)) [Mitochondrial Outer Membrane] => PA(18:2(9Z,12Z)/20:4(5Z,8Z,11Z,14Z)) [Mitochondrial Inner Membrane]
5. Cytidine triphosphate + PA(18:2(9Z,12Z)/20:4(5Z,8Z,11Z,14Z)) => CDP-DG(18:2(9Z,12Z)/20:4(5Z,8Z,11Z,14Z)) + Pyrophosphate; catalyst: Phosphatidate cytidylyltransferase (Cds2); EC 2.7.7.41
6. CDP-DG(18:2(9Z,12Z)/20:4(5Z,8Z,11Z,14Z)) + Glycerol 3-phosphate => Cytidine monophosphate + PGP(18:2(9Z,12Z)/20:4(5Z,8Z,11Z,14Z)); catalyst: CDP-diacylglycerol--glycerol-3-phosphate 3-phosphatidyltransferase (Pgs1); EC 2.7.8.5
7. Water + PGP(18:2(9Z,12Z)/20:4(5Z,8Z,11Z,14Z)) => PG(18:2(9Z,12Z)/20:4(5Z,8Z,11Z,14Z)) + Phosphate; catalyst: Phosphatidylglycerophosphatase and protein-tyrosine phosphatase 1 (Ptpmt1)
8. PG(18:2(9Z,12Z)/20:4(5Z,8Z,11Z,14Z)) + CDP-DG(20:4(5Z,8Z,11Z,14Z)/22:5(4Z,7Z,10Z,13Z,16Z)) => Cytidine monophosphate + CL(18:2(9Z,12Z)/20:4(5Z,8Z,11Z,14Z)/20:4(5Z,8Z,11Z,14Z)/22:5(4Z,7Z,10Z,13Z,16Z)); catalyst: Cardiolipin synthase (CMP-forming) (Crls1)

## Linked pathways
Glycolysis via Dihydroxyacetone phosphate

## Proteins
Phosphatidate cytidylyltransferase (Cds2, G3V8W2); Phosphatidylglycerophosphatase and protein-tyrosine phosphatase 1 (Ptpmt1, G3V7B6); CDP-diacylglycerol--glycerol-3-phosphate 3-phosphatidyltransferase (Pgs1, D4A5W8); Cardiolipin synthase (CMP-forming) (Crls1, Q5U2V5); Glycerol-3-phosphate dehydrogenase [NAD(+)] (Gpd1l, D3ZAP9); Glycerol-3-phosphate acyltransferase 2, mitochondrial (Gpat2, D3ZI76); 1-acylglycerol-3-phosphate O-acyltransferase 1

## Metabolites
Arachidonyl-CoA; CDP-DG(18:2(9Z,12Z)/20:4(5Z,8Z,11Z,14Z)); CDP-DG(20:4(5Z,8Z,11Z,14Z)/22:5(4Z,7Z,10Z,13Z,16Z)); CL(18:2(9Z,12Z)/20:4(5Z,8Z,11Z,14Z)/20:4(5Z,8Z,11Z,14Z)/22:5(4Z,7Z,10Z,13Z,16Z)); Coenzyme A; Cytidine monophosphate; Cytidine triphosphate; Dihydroxyacetone phosphate; Glycerol 3-phosphate; Hydrogen Ion; LPA(18:2(9Z,12Z)/0:0); Linoleoyl-CoA; NAD; NADH; PA(18:2(9Z,12Z)/20:4(5Z,8Z,11Z,14Z)); PG(18:2(9Z,12Z)/20:4(5Z,8Z,11Z,14Z)); PGP(18:2(9Z,12Z)/20:4(5Z,8Z,11Z,14Z)); Phosphate; Pyrophosphate; Water

## Description
Cardiolipin (CL) is an important component of the inner mitochondrial membrane where it constitutes about 20% of the total lipid composition. It is essential for the optimal function of numerous enzymes that are involved in mitochondrial energy metabolism (Wikipedia). Cardiolipin biosynthesis occurs mainly in the mitochondria, but there also exists an alternative synthesis route for CDP-diacylglycerol that takes place in the endoplasmic reticulum. This second route may supplement this pathway. All membrane-localized enzymes are coloured dark green in the image. First, dihydroxyacetone phosphate (or glycerone phosphate) from glycolysis is used by the cytosolic enzyme glycerol-3-phosphate dehydrogenase [NAD(+)] to synthesize sn-glycerol 3-phosphate. Second, the mitochondrial outer membrane enzyme glycerol-3-phosphate acyltransferase esterifies an acyl-group to the sn-1 position of sn-glycerol 3-phosphate to form 1-acyl-sn-glycerol 3-phosphate (lysophosphatidic acid or LPA). Third, the enzyme 1-acyl-sn-glycerol-3-phosphate acyltransferase converts LPA into phosphatidic acid (PA or 1,2-diacyl-sn-glycerol 3-phosphate) by esterifying an acyl-group to the sn-2 position of the glycerol backbone. PA is then transferred to the inner mitochondrial membrane to continue cardiolipin synthesis. Fourth, magnesium-dependent phosphatidate cytidylyltransferase catalyzes the conversion of PA into CDP-diacylglycerol. Fifth, CDP-diacylglycerol--glycerol-3-phosphate 3-phosphatidyltransferase synthesizes phosphatidylglycerophosphate (PGP). Sixth, phosphatidylglycerophosphatase and protein-tyrosine phosphatase dephosphorylates PGP to form phosphatidylglycerol (PG). Last, cardiolipin synthase catalyzes the synthesis of cardiolipin by transferring a phosphatidyl group from a second CDP-diacylglycerol to PG. It requires a divalent metal cation cofactor.